AGORA2 Bacillus sp B jedd, a genome-scale metabolic model of Bacillus sp B jedd: subsystems with one or two reactions

Ascorbate and aldarate metabolism
1. 5-dehydro-4-deoxyglucarate aldolase, EC 4.1.2.20
   5-Dehydro-4-deoxy-D-glucarate → 2-Hydroxy-3-oxopropanoate + Pyruvate  (cytosol)
   Genes: BN1002_RS06245
2. 2-dehydro-3-deoxyglucarate aldolase (EC 4.1.2.20)
   2-Hydroxy-3-oxopropanoate + Pyruvate ⇌ 2-Dehydro-3-deoxy-D-glucarate  (cytosol)
   Genes: BN1002_RS06245

Benzoate degradation
1. 3-oxoadipate CoA-transferase, EC 2.8.3.6
   3-Oxoadipate + Succinyl-CoA → 3-Oxoadipyl-CoA + Succinate  (cytosol)
   Genes: (BN1002_RS10985 or BN1002_RS12460) or (BN1002_RS10990 or BN1002_RS12465)

Aminobenzoate degradation
1. 4-Nitrophenyl phosphate phosphohydrolase, EC 3.1.3.1, 3.1.3.2, 3.1.3.41
   4-nitrophenyl phosphate(2-) + H2O → H+ + phosphate + 4-Hydroxynitrobenzene, p-Nitrophenol  (cytosol)
   Genes: BN1002_RS15480 or BN1002_RS05545 or BN1002_RS18305
2. Acylamide aminohydrolase, EC 3.5.1.4
   Benzamide + H2O → benzoate + Ammonium  (cytosol)
   Genes: BN1002_RS03225 or BN1002_RS06940

Pentose and glucuronate interconversions
1. L-arabinitol:NADP oxidoreductase, EC 1.1.1.21
   L-arabinitol + NADP+ ⇌ L-arabinose + H+ + NADPH  (cytosol)
   Genes: BN1002_RS22540 or BN1002_RS09030
2. UDPglucoseNAD+ oxidoreductase, EC 1.1.1.22
   H2O + 2 NAD+ + UDPglucose ⇌ 3 H+ + 2 NADH + UDP-D-glucuronate  (cytosol)
   Genes: BN1002_RS19340

Oxidative phosphorylation
1. Cytochrome c peroxidase, EC 1.11.1.5
   2 Ferrocytochrome C + Hydrogen peroxide + 2 H+ → 2 Ferricytochrome c + 2 H2O  (cytosol)
   Genes: BN1002_RS06710
2. Inorganic Diphosphatase, EC 3.6.1.1
   H2O + Diphosphate → H+ + 2 phosphate  (cytosol)
   Genes: BN1002_RS15825 or BN1002_RS18700

Caprolactam degradation
1. epsilon-Caprolactone lactonohydrolase
   H2O + hexano-6-lactone ⇌ 6-Hydroxyhexanoate + H+  (cytosol)
   Genes: BN1002_RS09040

Nucleotide sugar metabolism
1. Glucose-1-Phosphate Thymidylyltransferase, EC 2.7.7.24
   dTTP + D-Glucose 1-phosphate + H+ → dTDP-glucose(2-) + Diphosphate  (cytosol)
   Genes: BN1002_RS17025
2. DTDPglucose 4, 6-Dehydratase, EC 4.2.1.46
   dTDP-glucose(2-) → dTDP-4-dehydro-6-deoxy-alpha-D-glucose(2-) + H2O  (cytosol)
   Genes: BN1002_RS17020

Lipopolysaccharide biosynthesis
1. D-glycero-D-manno-heptose 1,7-bisphosphate phosphatase, EC 3.1.3.82, 3.1.3.83
   D-Glycero-D-manno-heptose 1,7-bisphosphate + H2O → D-Glycero-D-manno-heptose 1-phosphate + phosphate  (cytosol)
   Genes: BN1002_RS11150

Tetrahydrobiopterin metabolism
1. GTP Cyclohydrolase I, EC 3.5.4.16
   GTP + H2O → 7,8-dihydroneopterin 3-triphosphate(4-) + Formate + H+  (cytosol)
   Genes: BN1002_RS12120

Miscellaneous
1. Carboxylic Acid Dissociation, EC 4.2.1.1
   CO2 + H2O ⇌ H+ + Bicarbonate  (cytosol)
   Genes: BN1002_RS15205

Geraniol degradation
1. 3-hydroxy-3-(4-methylpent-3-en-1-yl)glutaryl-CoA acetate-lyase
   3-Hydroxy-3-(4-methylpent-3-en-1-yl)glutaryl-CoA ⇌ 7-Methyl-3-oxo-6-octenoyl-CoA + Acetate  (cytosol)
   Genes: BN1002_RS12475

Biosynthesis of siderophore group nonribosomal peptides
1. isochorismatase, EC 3.3.2.1
   H2O + Isochorismate → 2,3-Dihydro-2,3-dihydroxybenzoate + Pyruvate  (cytosol)
   Genes: BN1002_RS15475 or BN1002_RS01980

Histone phosphorylation
1. Protein-N(pai)-phosphohistidine:sugar N(pai)-phosphotransferase
   galactitol + Protein N-pros-phosphohistidine → Galactitol 1-phosphate + Protein histidine  (cytosol)
   Genes: (BN1002_RS17540 or BN1002_RS16485) or BN1002_RS16490

Methane metabolism
1. (2R)-O-phospho-3-sulfolactate sulfo-lyase, EC 4.4.1.19
   (2R)-O-phospho-3-sulfolactic acid ⇌ H+ + Phosphoenolpyruvate + Sulfite  (cytosol)
   Genes: BN1002_RS18395

Lipoate metabolism
1. RE1944, EC 2.3.1.65
   ATP + Lipoate ⇌ lipoyl-AMP(1-) + Diphosphate  (cytosol)
   Genes: BN1002_RS21935

Selenoamino acid metabolism
1. Selenophosphate Synthase, EC 2.7.9.3
   ATP + H2O + Selenide → AMP + phosphate + Selenophosphate  (cytosol)
   Genes: BN1002_RS10770

Steroid metabolism
1. Steryl-Sulfatase, EC 3.1.6.2
   estrone 3-sulfate(1-) + H2O → Estrone cytosol + H+ + sulfate  (cytosol)
   Genes: BN1002_RS20840

Thiamine metabolism
1. Thiamin Pyrophosphokinase (Ec 2.7.6.2)
   ATP + Thiamin → AMP + H+ + Thiamine diphosphate  (cytosol)
   Genes: BN1002_RS07800

CoA catabolism
1. ATP:Pantothenate 4-Phosphotransferase, EC 2.7.1.33
   N-[(R)-pantothenoyl]-L-cysteinate + ATP ⇌ N-((R)-4-Phosphopantothenoyl)-L-cysteine + ADP + H+  (cytosol)
   Genes: BN1002_RS21685